One subsystem of Lactobacillus reuteri strain KLR2001 (Tjmoutinho/Lactobacillus), a genome-scale metabolic model of Limosilactobacillus reuteri: 10 reactions and 12 genes.
The model file names no subsystems; reactions are grouped by the subsystem or pathway that their identifiers have in BiGG, VMH, KEGG or MetaCyc, so a group may be only a fragment of its pathway.

1. Succinate-semialdehyde:NADP+ oxidoreductase, EC 1.2.1.16, 1.2.1.79
   H2O + NADP + 4-Oxobutanoate => NADPH + Succinate + 2 H+  (cytosol)
   Genes: 1598_._293_._peg_._729

2. N-Acetyl-L-aspartate amidohydrolase, EC 3.5.1.15
   H2O + N-Acetyl-L-aspartate <=> Acetate + L-Aspartate  (cytosol)
   Genes: 1598_._293_._peg_._134

3. L-Aspartate:ammonia ligase (AMP-forming), EC 6.3.1.1, 6.3.5.4
   ATP + NH3 + L-Aspartate => PPi + AMP + 2 H+ + L-Asparagine  (cytosol)
   Genes: 1598_._293_._peg_._197

4. L-Aspartate:2-oxoglutarate aminotransferase, EC 2.6.1.1
   2-Oxoglutarate + L-Aspartate <=> L-Glutamate + Oxaloacetate  (cytosol)
   Genes: 1598_._293_._peg_._464 or 1598_._293_._peg_._904 or 1598_._293_._peg_._98

5. L-Glutamate:ammonia ligase (ADP-forming), EC 6.3.1.2
   ATP + NH3 + L-Glutamate => ADP + Phosphate + L-Glutamine + H+  (cytosol)
   Genes: 1598_._293_._peg_._1919

6. L-Glutamine amidohydrolase, EC 3.5.1.2, 3.5.1.38, 6.3.5.4
   H2O + L-Glutamine => NH3 + L-Glutamate  (cytosol)
   Genes: 1598_._293_._peg_._1014

7. L-Citrulline:L-aspartate ligase (AMP-forming), EC 6.3.4.5
   ATP + L-Aspartate + Citrulline <=> PPi + AMP + 2 H+ + L-Argininosuccinate  (cytosol)
   Genes: 1598_._293_._peg_._2086 or 1598_._293_._peg_._2087

8. 2-(Nomega-L-arginino)succinate arginine-lyase (fumarate-forming), EC 4.3.2.1
   L-Argininosuccinate <=> L-Arginine + Fumarate  (cytosol)
   Genes: 1598_._293_._peg_._2088

9. Succinate-semialdehyde:NAD+ oxidoreductase, EC 1.2.1.16, 1.2.1.24
   H2O + NAD + 4-Oxobutanoate => NADH + Succinate + 2 H+  (cytosol)
   Genes: 1598_._293_._peg_._729

10. Carbon-dioxide:ammonia ligase (ADP-forming,carbamate-phosphorylating), EC 6.3.4.16, 6.3.4.16-
   H2O + 2 ATP + CO2 + NH3 <=> 2 ADP + Phosphate + 3 H+ + Carbamoylphosphate  (cytosol)
   Genes: 1598_._293_._peg_._1333

Genes: 1598_._293_._peg_._729, 1598_._293_._peg_._2088, 1598_._293_._peg_._134, 1598_._293_._peg_._197, 1598_._293_._peg_._1919, 1598_._293_._peg_._1333, 1598_._293_._peg_._1014, 1598_._293_._peg_._464, 1598_._293_._peg_._904, 1598_._293_._peg_._98, 1598_._293_._peg_._2086, 1598_._293_._peg_._2087

Subsystem: Alanine, aspartate and glutamate metabolism